Model Exported from COBRA Toolbox (emilpaulitz/PCM): MetaCyc:L-lysine biosynthesis VI
Organism: an organism or community that the file does not name
13 reactions and 8 genes.

1. ATP:L-aspartate 4-phosphotransferase, EC 2.7.2.4
   Adenosine 5-triphosphate + Aspartate -> Adenosine 5-diphosphate + Aspartyl-4-phosphate  (chloroplast)
   Genes: ATCol_0_3G11030

2. L-Aspartate-4-semialdehyde:NADP+ oxidoreductase (phosphorylating) (reversible), EC 1.2.1.11
   NADPH + H+, proton + Aspartyl-4-phosphate -> NADP+ + Orthophosphate + Aspartate 4-semialdehyde  (chloroplast)

3. Tetrahydrodipicolinate synthase, EC 4.3.3.7
   Pyruvate + Aspartate 4-semialdehyde -> H2O, water + H+, proton + (2S,4S)-4-Hydroxy-2,3,4,5-tetrahydrodipicolinate  (chloroplast)
   Genes: ATCol_0_2G49720
   KEGG R10147

4. DAP aminotransferase, EC 2.6.1.83
   H2O, water + Glutamate + H+, proton + 2,3,4,5-Tetrahydrodipicolinate -> alpha-Ketoglutarate, 2-Oxoglutarate + Diaminopimelate  (chloroplast)
   Genes: ATCol_0_4G44710
   KEGG R07613

5. LL-2,6-diaminoheptanedioate:2-oxoglutarate aminotransferase, EC 2.6.1.83
   alpha-Ketoglutarate, 2-Oxoglutarate + Diaminopimelate -> H2O, water + Glutamate + H+, proton + 2,3,4,5-Tetrahydrodipicolinate  (chloroplast)
   Genes: ATCol_0_4G44710

6. LL-2,6-diaminoheptanedioate:2-oxoglutarate aminotransferase (reversible), EC 2.6.1.83
   H2O, water + Glutamate + H+, proton + 2,3,4,5-Tetrahydrodipicolinate -> alpha-Ketoglutarate, 2-Oxoglutarate + Diaminopimelate  (chloroplast)
   Genes: ATCol_0_4G44710

7. LL-2,6-Diaminoheptanedioate 2-epimerase, EC 5.1.1.7
   Diaminopimelate -> meso-Diaminopimelate  (chloroplast)
   Genes: ATCol_0_3G47630

8. DAP decarboxylase, EC 4.1.1.20
   H+, proton + meso-Diaminopimelate -> CO2, carbon dioxide + Lysine  (chloroplast)
   Genes: ATCol_0_3G22910
   KEGG R00451

9. DAP decarboxylase, EC 4.1.1.20
   H+, proton + meso-Diaminopimelate -> CO2, carbon dioxide + Lysine  (chloroplast)
   Genes: ATCol_0_5G19620
   KEGG R00451

10. LL-2,6-Diaminoheptanedioate 2-epimerase (reversible), EC 5.1.1.7
   meso-Diaminopimelate -> Diaminopimelate  (chloroplast)
   Genes: ATCol_0_3G47630

11. L-Aspartate-4-semialdehyde:NADP+ oxidoreductase (phosphorylating), EC 1.2.1.11
   NADP+ + Orthophosphate + Aspartate 4-semialdehyde -> NADPH + H+, proton + Aspartyl-4-phosphate  (chloroplast)

12. ATP:L-aspartate 4-phosphotransferase, EC 2.7.2.4
   Adenosine 5-triphosphate + Aspartate -> Adenosine 5-diphosphate + Aspartyl-4-phosphate  (chloroplast)
   Genes: ATCol_0_4G31180

13. ATP:L-aspartate 4-phosphotransferase, EC 2.7.2.4
   Adenosine 5-triphosphate + Aspartate -> Adenosine 5-diphosphate + Aspartyl-4-phosphate  (chloroplast)
   Genes: ATCol_0_5G20620

Genes: ATCol_0_4G44710, ATCol_0_3G22910, ATCol_0_5G19620, ATCol_0_2G49720, ATCol_0_3G11030, ATCol_0_4G31180, ATCol_0_5G20620, ATCol_0_3G47630